AGORA2 Actinomyces sp ICM47: Purine catabolism
Organism: Actinomyces sp ICM47
9 reactions and 10 genes.

1. 5aizc decarboxylase (5AIZCDC), EC 4.1.1.21
   5-amino-1-(5-phospho-D-ribosyl)imidazole-4-carboxylate + H+ -> 5-amino-1-(5-phospho-D-ribosyl)imidazole + CO2  (cytosol)
   Genes: (HMPREF1136_RS04805 and HMPREF1136_RS04800) or HMPREF1136_RS04805 or HMPREF1136_RS04800
   MetaNetX MNXR81638

2. Adenosine Deaminase (ADA), EC 3.5.4.4
   Adenosine + H2O + H+ -> Inosine + Ammonium  (cytosol)
   Genes: HMPREF1136_RS07525
   Rhea 24411; KEGG R01560; MetaNetX MNXR95432

3. Purine-Nucleoside Phosphorylase (Inosine) (PUNP5), EC 2.4.2.1, 2.4.2.15
   Inosine + phosphate <-> Hypoxanthine + alpha-D-Ribose 1-phosphate  (cytosol)
   Genes: HMPREF1136_RS00680 or HMPREF1136_RS07055
   Rhea 27649; KEGG R01863; MetaNetX MNXR103347

4. Purine-Nucleoside Phosphorylase (Deoxyinosine) (PUNP6), EC 2.4.2.1, 2.4.2.4
   Deoxyinosine + phosphate <-> 2-Deoxy-D-ribose 1-phosphate + Hypoxanthine  (cytosol)
   Genes: HMPREF1136_RS07055 or HMPREF1136_RS00680
   Rhea 27753; KEGG R02748; MetaNetX MNXR103348

5. Purine-Nucleoside Phosphorylase (Deoxyadenosine) (PUNP2), EC 2.4.2.1
   2-deoxyadenosine + phosphate <-> 2-Deoxy-D-ribose 1-phosphate + Adenine  (cytosol)
   Genes: HMPREF1136_RS00680 or HMPREF1136_RS07055
   Rhea 27745; KEGG R02557; MetaNetX MNXR103344

6. Purine-Nucleoside Phosphorylase (Deoxyguanosine) (PUNP4), EC 2.4.2.1, 2.4.2.4
   Deoxyguanosine + phosphate <-> 2-Deoxy-D-ribose 1-phosphate + Guanine  (cytosol)
   Genes: HMPREF1136_RS07055 or HMPREF1136_RS00680
   Rhea 27741; KEGG R01969; MetaNetX MNXR103346

7. Purine-Nucleoside Phosphorylase (Guanosine) (PUNP3), EC 2.4.2.1, 2.4.2.15
   Guanosine + phosphate <-> Guanine + alpha-D-Ribose 1-phosphate  (cytosol)
   Genes: HMPREF1136_RS00680 or HMPREF1136_RS07055
   Rhea 13236; KEGG R02147; MetaNetX MNXR103345

8. 5-Nucleotidase (IMP) (NTD11), EC 3.1.3.5, 3.1.3.99
   H2O + IMP -> Inosine + phosphate  (cytosol)
   Genes: HMPREF1136_RS00930 or HMPREF1136_RS07010 or HMPREF1136_RS07005
   Rhea 27721; KEGG R01126; MetaNetX MNXR102030

9. xanthine phosphoribosyltransferase (XPPT), EC 2.4.2.22, 2.4.2.8
   5-Phospho-alpha-D-ribose 1-diphosphate + Xanthine -> Diphosphate + Xanthosine 5-phosphate  (cytosol)
   Genes: HMPREF1136_RS05010 or HMPREF1136_RS06020
   KEGG R02142; MetaNetX MNXR105243

Genes: HMPREF1136_RS04805, HMPREF1136_RS04800, HMPREF1136_RS07525, HMPREF1136_RS00930, HMPREF1136_RS07010, HMPREF1136_RS07005, HMPREF1136_RS00680, HMPREF1136_RS07055, HMPREF1136_RS05010, HMPREF1136_RS06020